One subsystem of filtered-Reactions.tbl (DriesClose/Validation-PaRMMoSaHN), a genome-scale metabolic model of an organism or community that the file does not name: 16 reactions and 4 genes.

1. citrate hydroxymutase, EC 4.2.1.3, 4.2.1.4
   Citrate ⇌ Isocitrate  (cytosol)
   Genes: MAHDIM_03775

2. Isocitrate:NADP+ oxidoreductase (decarboxylating), EC 1.1.1.42
   NADP + Isocitrate → CO2 + 2-Oxoglutarate + NADPH  (cytosol)
   Genes: MAHDIM_03780

3. L-Glutamate:ferredoxin oxidoreductase (transaminating), EC 1.4.7.1
   2 H+ + 2-Oxoglutarate + L-Glutamine + 2 Reducedferredoxin → 2 L-Glutamate + 2 Oxidizedferredoxin  (cytosol)
   Genes: MAHDIM_07325

4. Isocitrate:NAD+ oxidoreductase (decarboxylating), EC 1.1.1.87, 1.1.1.286
   NAD + Isocitrate → CO2 + NADH + 2-Oxoglutarate  (cytosol)
   Genes: MAHDIM_03780 or MAHDIM_06870

5. Isocitrate:NADP+ oxidoreductase (decarboxylating), EC 1.1.1.42
   NADP + Isocitrate ⇌ H+ + NADPH + Oxalosuccinate  (cytosol)
   Genes: MAHDIM_03780

6. oxalosuccinate carboxy-lyase (2-oxoglutarate-forming), EC 1.1.1.42
   H+ + Oxalosuccinate → CO2 + 2-Oxoglutarate  (cytosol)
   Genes: MAHDIM_03780

7. Isocitrate:NADP+ oxidoreductase, EC 1.1.1.42
   NADP + D-threo-Isocitric acid ⇌ H+ + NADPH + Oxalosuccinate  (cytosol)
   Genes: MAHDIM_03780

8. Isocitrate:NADP+ oxidoreductase, EC 1.1.1.42
   NADP + D-erythro-Isocitric acid ⇌ H+ + NADPH + Oxalosuccinate  (cytosol)
   Genes: MAHDIM_03780

9. isocitrate hydro-lyase (cis-aconitate-forming), EC 4.2.1.3, 4.2.1.4
   Isocitrate ⇌ H2O + cis-Aconitate  (cytosol)
   Genes: MAHDIM_03775

10. citrate hydro-lyase (cis-aconitate-forming), EC 4.2.1.3, 4.2.1.4
   Citrate ⇌ H2O + cis-Aconitate  (cytosol)
   Genes: MAHDIM_03775

11. isocitrate hydro-lyase (cis-aconitate-forming), EC 4.2.1.3, 4.2.1.4
   D-threo-Isocitric acid ⇌ H2O + cis-Aconitate  (cytosol)
   Genes: MAHDIM_03775

12. isocitrate hydro-lyase (cis-aconitate-forming), EC 4.2.1.3, 4.2.1.4
   D-erythro-Isocitric acid ⇌ H2O + cis-Aconitate  (cytosol)
   Genes: MAHDIM_03775

13. citrate hydroxymutase, EC 4.2.1.3, 4.2.1.4
   Citrate ⇌ D-threo-Isocitric acid  (cytosol)
   Genes: MAHDIM_03775

14. Isocitrate:NADP+ oxidoreductase (decarboxylating), EC 1.1.1.42
   NADP + D-threo-Isocitric acid → CO2 + 2-Oxoglutarate + NADPH  (cytosol)
   Genes: MAHDIM_03780

15. citrate hydroxymutase, EC 4.2.1.3, 4.2.1.4
   Citrate ⇌ D-erythro-Isocitric acid  (cytosol)
   Genes: MAHDIM_03775

16. Isocitrate:NADP+ oxidoreductase (decarboxylating), EC 1.1.1.42
   NADP + D-erythro-Isocitric acid → CO2 + 2-Oxoglutarate + NADPH  (cytosol)
   Genes: MAHDIM_03780

Subsystem: L-glutamine biosynthesis III